195.2559 (emmamglass/ProbioticsAndWomensHealth): Drug metabolism - cytochrome P450
Organism: Campylobacter coli
3 reactions and 1 gene.
The model file names no subsystems; reactions are grouped by the subsystem or pathway that their identifiers have in BiGG, VMH, KEGG or MetaCyc, so a group may be only a fragment of its pathway.
Identifiers like plf:PANA5342_3314 are KEGG genes, often of other species, which seem to stand in for this genome's matching genes.

1. 2-phenyl-1,3-propanediol monocarbamate:NAD+ oxidoreductase, EC 1.1.1.1
   2-Phenyl-1,3-propanediol monocarbamate + NAD <-> 3-Carbamoyl-2-phenylpropionaldehyde + NADH + H+  (cytosol)
   Genes: plf:PANA5342_3314

2. 4-hydroxy-5-phenyltetrahydro-1,3-oxazin-2-one:NAD+ oxidoreductase, EC 1.1.1.1
   4-Hydroxy-5-phenyltetrahydro-1,3-oxazin-2-one + NAD -> 5-Phenyl-1,3-oxazinane-2,4-dione + NADH + H+  (cytosol)
   Genes: plf:PANA5342_3314

3. alcophosphamide:NAD+ oxidoreductase, EC 1.1.1.1
   Aldophosphamide + NADH + H+ <-> Alcophosphamide + NAD  (cytosol)
   Genes: plf:PANA5342_3314